Flavonoid, isoflavonoid, and polyphenol metabolism in Escherichia coli 2731150
Subsystem of AGORA2 Escherichia coli 2731150, a genome-scale metabolic model of Escherichia coli 2731150, version 2.01. It holds 24 reactions and 21 genes.

reaction | equation | compartment | EC | gene rule | PMID
AMZMT: S-Adenosyl-L-methionine:zymosterol C-methyltransferase | S-Adenosyl-L-methionine + zymosterol <-> S-Adenosyl-L-homocysteine + Fecosterol + H+ | cytosol | - | WP_000816232.1 or EC2731150_RS17830 | -
CARTNLMT: S-Adenosyl-L-methionine: Cycloartenol Methyltransferase | S-Adenosyl-L-methionine + Cycloartenol <-> 24-Methylenecycloartanol + S-Adenosyl-L-homocysteine + H+ | cytosol | - | EC2731150_RS17830 or WP_000816232.1 | -
CCLYSMT: S-Adenosyl-L-methionine:cytochrome-c-L-lysine N6-methyltransferase | Protein N6,N6-dimethyl-L-lysine + S-Adenosyl-L-methionine <-> Protein N6,N6,N6-trimethyl-L-lysine + S-Adenosyl-L-homocysteine | cytosol | - | EC2731150_RS14685 | -
CLYSMT: S-Adenosyl-L-methionine:calmodulin-L-lysine N6-methyltransferase | S-Adenosyl-L-methionine + Calmodulin L-lysine <-> S-Adenosyl-L-homocysteine + Calmodulin N6-methyl-L-lysine + H+ | cytosol | - | EC2731150_RS14685 | -
MDHHTMT: S-adenosyl-L-methionine:16-methoxy-2,3-dihydro-3-hydroxytabersonine N-methyltransferase | 16-Methoxy-2,3-dihydro-3-hydroxytabersonine + S-Adenosyl-L-methionine <-> S-Adenosyl-L-homocysteine + Deacetoxyvindoline + H+ | cytosol | - | WP_000805497.1 or EC2731150_RS02575 | -
SMTHFMT: S-Adenosyl-L-methionine:5,7,4-trihydroxyflavone 4-O-methyltransferase | S-Adenosyl-L-methionine + Apigenin <-> Acacetin + S-Adenosyl-L-homocysteine + H+ | cytosol | - | EC2731150_RS11470 or WP_000098896.1 | -
HCCOAHCLT: hydroxycinnamoyl-CoA:anthocyanidin 3,5-diglucoside 5-O-glucoside-6-O-hydroxycinnamoyltransferase | Caffeoyl-CoA + Pelargonidin 3,5-di-beta-D-glucoside <-> CoA + H+ + Pelargonidin 3-glucoside 5-caffeoylglucoside | cytosol | - | EC2731150_RS23175 | -
HCCOAHCMLT: hydroxycinnamoyl-CoA:anthocyanidin 3,5-diglucoside 5-O-glucoside-6-O-hydroxycinnamoyltransferase | Caffeoyl-CoA + Delphinidin 3,5-diglucoside <-> CoA + Delphinidin 3-glucoside 5-caffoyl-glucoside + H+ | cytosol | - | EC2731150_RS23175 | -
HCCOAHCT: hydroxycinnamoyl-CoA:anthocyanidin 3,5-diglucoside 5-O-glucoside-6-O-hydroxycinnamoyltransferase | 4-coumaroyl-CoA(4-) + Pelargonidin 3,5-di-beta-D-glucoside <-> Pelargonidin 3-O-beta-D-glucoside 5-O-(6-coumaroyl-beta-D-glucoside) + CoA | cytosol | - | EC2731150_RS23175 | -
HCLCOAHCT: hydroxycinnamoyl-CoA:anthocyanidin 3,5-diglucoside 5-O-glucoside-6-O-hydroxycinnamoyltransferase | 4-coumaroyl-CoA(4-) + Delphinidin 3,5-diglucoside <-> Delphinidin 3-O-beta-D-glucoside 5-O-(6-coumaroyl-beta-D-glucoside) + CoA | cytosol | - | EC2731150_RS23175 | -
HCMLCOAHCLT: hydroxycinnamoyl-CoA:anthocyanidin 3,5-diglucoside 5-O-glucoside-6-O-hydroxycinnamoyltransferase | Caffeoyl-CoA + Cyanin <-> Cyanidin 3-glucoside 5-caffeoylglucoside + CoA + H+ | cytosol | - | EC2731150_RS23175 | -
HCMLCOAHCT: hydroxycinnamoyl-CoA:anthocyanidin 3,5-diglucoside 5-O-glucoside-6-O-hydroxycinnamoyltransferase | 4-coumaroyl-CoA(4-) + Cyanin <-> Cyanidin 3-O-beta-D-glucoside 5-O-(6-coumaroyl-beta-D-glucoside) + CoA | cytosol | - | EC2731150_RS23175 | -
KVTNHHL: Kievitone-hydrate hydro-lyase | Kievitone hydrate <-> H2O + Kievitone | cytosol | - | EC2731150_RS09360 | -
MBFRLAAH: 4-Methylumbelliferyl-acetate acylhydrolase | 4-Methylumbelliferyl acetate + H2O <-> Acetate + H+ + Hymecromone | cytosol | - | WP_000801850.1 or EC2731150_RS04530 | -
MCOAMT: Malonyl-CoA:anthranilate N-malonyltransferase | anthranilate + Malonyl-CoA <-> CoA + N-Malonylanthranilate | cytosol | - | EC2731150_RS02735 or WP_001186650.1 | -
MNDLTOR: (R)-mandelate:NAD+ 2-oxidoreductase | NAD+ + (R)-Mandelate <-> Benzoylformate + H+ + NADH | cytosol | - | WP_000799956.1 or EC2731150_RS21375 | -
QRCTNOR: quercetin:oxygen 2,3-oxidoreductase (decyclizing) | O2 + Quercetin <-> 2-Protocatechoylphloroglucinolcarboxylate + carbon monoxide | cytosol | - | WP_000639811.1 | -
RCTRNLOR: (R)-(+)-Citronellal:NAD+ Oxidoreductase | H2O + NAD+ + (R)-(+)-Citronellal <-> Citronellate + 2 H+ + NADH | cytosol | - | WP_000799956.1 or EC2731150_RS21375 | -
SCTRNLOR: (S)-(-)-Citronellal:NAD+ Oxidoreductase | H2O + NAD+ + (S)-3,7-Dimethyloct-6-enal <-> Citronellate + 2 H+ + NADH | cytosol | - | WP_000799956.1 or EC2731150_RS21375 | -
TMCOR: thiomorpholine-3-carboxylate:NADP+ 5,6-oxidoreductase | NADP+ + Thiomorpholine 3-carboxylate <-> 3,4-Dehydrothiomorpholine-3-carboxylate + H+ + NADPH | cytosol | - | WP_001028083.1 or EC2731150_RS07315 | -
TMRPNCOR: thiomorpholine-3-carboxylate:NAD+ 5,6-oxidoreductase | NAD+ + Thiomorpholine 3-carboxylate <-> 3,4-Dehydrothiomorpholine-3-carboxylate + H+ + NADH | cytosol | - | WP_001028083.1 or EC2731150_RS07315 | -
UDPGBGT: UDPglucose:gibberellin 2-O-beta-D-glucosyltransferase | Gibberellin 3 + UDPglucose <-> Gibberellin 2-O-beta-D-glucoside + H+ + UDP | cytosol | - | WP_001465640.1 | -
VXNTHNNI: violaxanthin-neoxanthin isomerase (epoxide-opening) | Violaxanthin <-> Neoxanthin | cytosol | - | EC2731150_RS05920 or EC2731150_RS26790 | -
VXTHNNXI: violaxanthin-neoxanthin isomerase (epoxide-opening) | 9-cis-Neoxanthin <-> 9-cis-Violaxanthin | cytosol | - | EC2731150_RS05920 or EC2731150_RS26790 | -